One subsystem of GCF_001421965 (apachecolab/GEM-Generation-Pipeline), a genome-scale metabolic model of an organism or community that the file does not name: 5 reactions and 4 genes.
The model file names no subsystems; reactions are grouped by the subsystem or pathway that their identifiers have in BiGG, VMH, KEGG or MetaCyc, so a group may be only a fragment of its pathway.

1. Adenylate kinase (d form)
   DAMP + DATP <=> 2 DADP  (cytosol)
   Genes: WP_055996072.1

2. 3'-Phospho-5'-adenylyl sulfate 3'-phosphohydrolase, EC 3.1.3.7
   H2O + 3'-Phosphoadenylyl sulfate => Adenosine 5'-phosphosulfate + Phosphate  (cytosol)
   Genes: WP_156361591.1

3. Adenylate kinase
   CMP + CTP <=> 2 CDP  (cytosol)
   Genes: WP_055996072.1

4. Adenylate kinase
   CTP + DCMP <=> CDP + DCDP  (cytosol)
   Genes: WP_055996072.1

5. Sulfate adenylyltransferase, EC 2.7.7.4
   ATP + H+ + Sulfate => Adenosine 5'-phosphosulfate + Diphosphate  (cytosol)
   Genes: WP_056001995.1 or WP_056001998.1 or (WP_056001995.1 and WP_056001998.1)

Genes: WP_055996072.1, WP_156361591.1, WP_056001995.1, WP_056001998.1

Subsystem: Nucleotides